Fructose and mannose metabolism in Acinetobacter baumannii AB307 0294
Subsystem of AGORA2 Acinetobacter baumannii AB307 0294, a genome-scale metabolic model of Acinetobacter baumannii AB307 0294, version 2.01. It holds 4 reactions and 5 genes.

- D-Fructose 1-phosphate <-> Dihydroxyacetone phosphate + D-Glyceraldehyde in the cytosol. D-Fructose 1-Phosphate D-Glyceraldehyde-3-Phosphate-Lyase (EC 4.1.2.13), encoded by ABBFA_RS09570. Rhea 30854; KEGG R02568; MetaNetX MNXR99460.
- D-Mannose 1-phosphate <-> D-Mannose 6-phosphate in the cytosol. Phosphomannomutase (EC 5.4.2.8), encoded by ABBFA_RS13515 or ABBFA_RS17100. Rhea 11143; KEGG R01818; MetaNetX MNXR101729.
- D-Mannose 6-phosphate <-> D-Fructose 6-phosphate in the cytosol. Mannose-6-Phosphate Isomerase (EC 5.3.1.8), encoded by ABBFA_RS13175. KEGG R01819; MetaNetX MNXR101382.
- NAD+ + D-Sorbitol 6-phosphate <-> D-Fructose 6-phosphate + H+ + NADH in the cytosol. sorbitol-6-phosphate dehydrogenase (EC 1.1.1.140), encoded by ABBFA_RS08090. MetaNetX MNXR84172.

Genes: ABBFA_RS09570, ABBFA_RS13175, ABBFA_RS13515, ABBFA_RS17100, ABBFA_RS08090